D-Glutamine and D-glutamate metabolism in Enterococcus faecium DO
Subsystem of 333849.47 (emmamglass/PATHGENN), a genome-scale metabolic model of Enterococcus faecium DO. It holds 4 reactions and 5 genes.
The model file names no subsystems; reactions are grouped by the subsystem or pathway that their identifiers have in BiGG, VMH, KEGG or MetaCyc, so a group may be only a fragment of its pathway.
The model names genes by KEGG entries, such as efc:EFAU004_01032. These are probably homologs, not this organism's own genes.

reaction | equation | compartment | EC | gene rule | PMID
Glutamate Racemase | L-Glutamate <-> D-Glutamate | cytosol | 5.1.1.3 | efc:EFAU004_01032 | -
UDP-N-acetylmuramoyl-L-alanine:D-glutamate ligase(ADP-forming) | UDP-N-acetylmuramoyl-L-alanine + D-Glutamate + ATP -> UDP-N-acetylmuramoyl-L-alanyl-D-glutamate + ADP + Phosphate + H+ | cytosol | 6.3.2.9 | efc:EFAU004_00767 | -
D-Glutamine amidohydrolase | D-Glutamine + H2O -> NH3 + D-Glutamate | cytosol | 3.5.1.2, 3.5.1.35, 3.5.1.38 | efc:EFAU004_00858 | -
UDP-N-acetylmuramate:L-alanine ligase (ADP-forming) | ATP + L-Alanine + UDP-MurNAc -> ADP + Phosphate + H+ + UDP-N-acetylmuramoyl-L-alanine | cytosol | 6.3.2.8 | efc:EFAU004_01553 or metz:METMT2_0819 | -